Thiamine Metabolism in Homo sapiens
Subsystem of Human_S_4_DEF (opencobra/cobratoolbox), a genome-scale metabolic model of Homo sapiens. It holds 6 reactions.

reaction | equation | compartment | EC | gene rule | PMID
Thiamin pyrophosphatase, mitochondrial | H2O + Thiamine diphosphate -> H+ + Phosphate + Thiamin monophosphate | mitochondrion | 3.6.1, 3.6.1.-, 3.6.1.15 | - | -
Thiamin pyrophosphatase | H2O + Thiamine diphosphate -> H+ + Phosphate + Thiamin monophosphate | cytosol | 3.6.1, 3.6.1.-, 3.6.1.15 | - | -
Thiamin phosphatase | H2O + Thiamin monophosphate -> Phosphate + Thiamin | cytosol | 3.1.3.2 | - | -
Thiamine diphosphokinase | ATP + Thiamin -> AMP + H+ + Thiamine diphosphate | cytosol | 2.7.6.2 | - | -
Thiamine diphosphate kinase | ATP + Thiamine diphosphate -> ADP + Thiamin triphosphate | cytosol | 2.7.4.15, 2.7.6.2 | - | -
Thiamine-triphosphatase | H2O + Thiamin triphosphate -> H+ + Phosphate + Thiamine diphosphate | cytosol | 3.6.1.28 | - | -